Pathway: Nitrogen metabolism - Psychrobacter sp. P2G3
KEGG pathway pspg00910
Organism: Psychrobacter sp. P2G3 (Prokaryotes > Bacteria > other Gammaproteobacteria > Psychrobacter)
The steps and any description are KEGG's general ones. This genome's genes are matched to them by orthology.
Class: Metabolism > Energy metabolism

[Dissimilatory nitrate reduction, nitrate => ammonia (module M00530, partly present)]
1) Nitrate => Nitrite. Nitrite + Acceptor + H2O <=> Nitrate + Reduced acceptor (R00798, EC 1.7.99.-). Catalysed by nitrate reductase / nitrite oxidoreductase, alpha subunit: narZ (AK823_10485); nitrate reductase / nitrite oxidoreductase, beta subunit: narH (AK823_10480); nitrate reductase gamma subunit: AK823_10470. Alternatively: Nitrate + Hydroquinone <=> Nitrite + Quinone + H2O (R09497, EC 1.7.5.1). Catalysed by nitrate reductase / nitrite oxidoreductase, alpha subunit: narZ; nitrate reductase / nitrite oxidoreductase, beta subunit: narH; nitrate reductase gamma subunit: AK823_10470.
2) Nitrite => Ammonia. Reaction R00787 or R05712. No gene is listed for this step.

[Further reactions]
- Ammonia => L-Glutamine. ATP + L-Glutamate + Ammonia <=> ADP + Orthophosphate + L-Glutamine (R00253, EC 6.3.1.2). Catalysed by glutamine synthetase: AK823_04430, glnA (AK823_06160).
- L-Glutamate <=> Ammonia. L-Glutamate + NAD+ + H2O <=> 2-Oxoglutarate + Ammonia + NADH + H+ (R00243, EC 1.4.1.2). Catalysed by glutamate dehydrogenase: AK823_07445.
- L-Glutamate <=> Ammonia. L-Glutamate + NADP+ + H2O <=> 2-Oxoglutarate + Ammonia + NADPH + H+ (R00248, EC 1.4.1.13, 1.4.1.4). Catalysed by glutamate dehydrogenase (NADP+): AK823_10075; glutamate synthase (NADPH) large chain: gltB (AK823_11920); glutamate synthase (NADPH) small chain: AK823_11915.
- L-Glutamine => L-Glutamate. 2 L-Glutamate + NADP+ <=> L-Glutamine + 2-Oxoglutarate + NADPH + H+ (R00114, EC 1.4.1.13). Catalysed by glutamate synthase (NADPH) large chain: gltB; glutamate synthase (NADPH) small chain: AK823_11915.
- CO2 => HCO3-. HCO3- + H+ <=> CO2 + H2O (R10092, EC 4.2.1.1). Catalysed by carbonic anhydrase: AK823_01465; carbonic anhydrase: AK823_05700.
- 2-Nitropropane => Nitrite. Ethylnitronate + Oxygen + Reduced FMN <=> Acetaldehyde + Nitrite + FMN + H2O (R00025, EC 1.13.12.16). Catalysed by nitronate monooxygenase: AK823_00140.

[Other genes on the map]
- AK823_10490: nitrate/nitrite transporter NarK [K02575]
- AK823_10505: MFS transporter [K02575]
